AGORA2 Comamonas aquatica CJG, a genome-scale metabolic model of Comamonas aquatica CJG: subsystems with one or two reactions

Pentose and glucuronate interconversions
- 2,5-Dioxopentanoate + Water + Nicotinamide adenine dinucleotide phosphate <-> 2-Oxoglutarate + 2 proton + Nicotinamide adenine dinucleotide phosphate - reduced in the cytosol. 2,5-dioxopentanoate:NADP+ 5-oxidoreductase (EC 1.2.1.3, 1.2.1.26), encoded by MA05_RS03950 or MA05_RS01320 or MA05_RS01280.
- D-ribulose 5-phosphate(2-) <-> D-Arabinose 5-phosphate in the cytosol. arabinose-5-phosphate isomerase (EC 5.3.1.13), encoded by MA05_RS02015.

Carbon fixation pathways in prokaryotes
- 3-hydroxypropanoyl-CoA(4-) <-> Water + acryloyl-CoA(4-) in the cytosol. 3-Hydroxypropionyl-CoA hydro-lyase, encoded by MA05_RS11750 or MA05_RS05165 or MA05_RS05050 or MA05_RS13410 or MA05_RS05030 or MA05_RS07975 or MA05_RS12190 or MA05_RS09910 or MA05_RS05185 or MA05_RS05315.

Aminobenzoate degradation
- 4-nitrophenyl phosphate(2-) + Water -> proton + hydrogenphosphate + 4-Hydroxynitrobenzene, p-Nitrophenol in the cytosol. 4-Nitrophenyl phosphate phosphohydrolase (EC 3.1.3.1, 3.1.3.2, 3.1.3.41), encoded by MA05_RS04300 or MA05_RS04820.

Nucleotide sugar metabolism
- dTTP + D-Glucose 1-phosphate + proton -> dTDP-glucose(2-) + Diphosphate in the cytosol. Glucose-1-Phosphate Thymidylyltransferase (EC 2.7.7.24), encoded by MA05_RS04505.
- dTDP-glucose(2-) -> dTDP-4-dehydro-6-deoxy-alpha-D-glucose(2-) + Water in the cytosol. DTDPglucose 4, 6-Dehydratase (EC 4.2.1.46), encoded by MA05_RS04495.

Galactose metabolism
- D-Glucose 1-phosphate + proton + UTP <-> Diphosphate + UDPglucose in the cytosol. UTP-Glucose-1-Phosphate Uridylyltransferase (EC 2.7.7.9), encoded by MA05_RS13515.
- Water + Lactose -> D-Galactose + D-glucose in the cytosol. b-galactosidase (EC 3.2.1.23), encoded by MA05_RS16005.

tRNA Charging
- L-Glutamyl-tRNA(Glu) + proton + Nicotinamide adenine dinucleotide phosphate - reduced -> L-Glutamate 1-semialdehyde + Nicotinamide adenine dinucleotide phosphate + tRNA (Glu) in the cytosol. glutamyl-tRNA reductase (EC 1.2.1.70), encoded by MA05_RS16330.
- ATP + L-glutamate + tRNA (Glu) -> AMP + L-Glutamyl-tRNA(Glu) + Diphosphate in the cytosol. Glutamyl-tRNA synthetase (EC 6.1.1.17), encoded by MA05_RS08705.

Tetrahydrobiopterin metabolism
- GTP + Water -> 7,8-dihydroneopterin 3-triphosphate(4-) + Formate + proton in the cytosol. GTP Cyclohydrolase I (EC 3.5.4.16), encoded by MA05_RS16225.

Miscellaneous
- Carbon dioxide + Water <-> proton + Bicarbonate in the cytosol. Carboxylic Acid Dissociation (EC 4.2.1.1), encoded by MA05_RS16825.

Biosynthesis of siderophore group nonribosomal peptides
- Water + Isochorismate -> 2,3-Dihydro-2,3-dihydroxybenzoate + Pyruvate in the cytosol. isochorismatase (EC 3.3.2.1), encoded by MA05_RS10270.

Oxidative phosphorylation
- Water + Diphosphate -> proton + 2 hydrogenphosphate in the cytosol. Inorganic Diphosphatase (EC 3.6.1.1), encoded by MA05_RS08080.

Selenoamino acid metabolism
- ATP + Water + Selenide -> AMP + hydrogenphosphate + Selenophosphate in the cytosol. Selenophosphate Synthase (EC 2.7.9.3), encoded by MA05_RS09535.

Others
- Ubiquinone-8 + Tricarballylate -> cis-Aconitate + Ubiquinol-8 in the cytosol. Tricarballylate oxidase, encoded by MA05_RS14385 and (MA05_RS14380 or MA05_RS14350).
- Water + Peptide-L-methionine + Oxidized thioredoxin <-> Peptide-L-methionine (R)-S-oxide + Reduced thioredoxin in the cytosol. Peptide-methionine thioredoxin-disulfide S-oxidoreductase, encoded by MA05_RS12235.

Drug metabolism
- 2 proton [periplasm] + Nicotinamide adenine dinucleotide - reduced [cytosol] + Nicotinamide adenine dinucleotide phosphate [cytosol] -> 2 proton [cytosol] + Nicotinamide adenine dinucleotide [cytosol] + Nicotinamide adenine dinucleotide phosphate - reduced [cytosol]. NAD(P) transhydrogenase, periplasmatic (EC 1.6.1.1), no gene assigned.